Cardiolipin Biosynthesis CL(a-13:0/i-13:0/i-24:0/i-20:0) (SMP0045895, PW046801)

Organism: Homo sapiens
Category: Disease

Description:
Cardiolipin (CL) is an important component of the inner mitochondrial membrane where it constitutes about 20% of the total lipid composition. It is essential for the optimal function of numerous enzymes that are involved in mitochondrial energy metabolism. (Wikipedia) Cardiolipin biosynthesis occurs mainly in the mitochondria, but there also exists an alternative synthesis route for CDP-diacylglycerol that takes place in the endoplasmic reticulum. This second route may supplement this pathway. All membrane-localized enzymes are coloured dark green in the image. First, dihydroxyacetone phosphate (or glycerone phosphate) from glycolysis is used by the cytosolic enzyme glycerol-3-phosphate dehydrogenase [NAD(+)] to synthesize sn-glycerol 3-phosphate. Second, the mitochondrial outer membrane enzyme glycerol-3-phosphate acyltransferase esterifies an acyl-group to the sn-1 position of sn-glycerol 3-phosphate to form 1-acyl-sn-glycerol 3-phosphate (lysophosphatidic acid or LPA). Third, the enzyme 1-acyl-sn-glycerol-3-phosphate acyltransferase converts LPA into phosphatidic acid (PA or 1,2-diacyl-sn-glycerol 3-phosphate) by esterifying an acyl-group to the sn-2 position of the glycerol backbone. PA is then transferred to the inner mitochondrial membrane to continue cardiolipin synthesis. Fourth, magnesium-dependent phosphatidate cytidylyltransferase catalyzes the conversion of PA into CDP-diacylglycerol. Fifth, CDP-diacylglycerol--glycerol-3-phosphate 3-phosphatidyltransferase synthesizes phosphatidylglycerophosphate (PGP). Sixth, phosphatidylglycerophosphatase and protein-tyrosine phosphatase dephosphorylates PGP to form phosphatidylglycerol (PG). Last, cardiolipin synthase catalyzes the synthesis of cardiolipin by transferring a phosphatidyl group from a second CDP-diacylglycerol to PG. It requires a divalent metal cation cofactor. Newly synthesized cardiolipins undergo remodeling, a process carried out by the enzyme tafazzin. A mutated tafazzin gene disrupts this post-synthetic remodeling and causes Barth syndrome (BTHS), an X-linked human disease (PMID: 16973164). BTHS patients seem to lack acyl specificity and consequently, many potential cardiolipin species can exist (PMID: 16226238).

Reactions:
1. NADH + Dihydroxyacetone phosphate + Hydrogen Ion => NAD + Glycerol 3-phosphate; catalysed by Glycerol-3-phosphate dehydrogenase [NAD(+)], cytoplasmic (GPD1)
2. Anteisotridecanoyl-CoA + Glycerol 3-phosphate => Coenzyme A + LPA(a-13:0/0:0); catalysed by Glycerol-3-phosphate acyltransferase 1, mitochondrial (GPAM)
3. LPA(a-13:0/0:0) + Isotridecanoyl-CoA => Coenzyme A + PA(a-13:0/i-13:0); catalysed by 1-acyl-sn-glycerol-3-phosphate acyltransferase epsilon (AGPAT5)
4. Cytidine triphosphate + PA(a-13:0/i-13:0) => CDP-DG(a-13:0/i-13:0) + Pyrophosphate; catalysed by Phosphatidate cytidylyltransferase 2 (CDS2); EC 2.7.7.41
5. CDP-DG(a-13:0/i-13:0) + Glycerol 3-phosphate => Cytidine monophosphate + PGP(a-13:0/i-13:0); catalysed by CDP-diacylglycerol--glycerol-3-phosphate 3-phosphatidyltransferase, mitochondrial (PGS1); EC 2.7.8.5
6. PGP(a-13:0/i-13:0) + Water => PG(a-13:0/i-13:0) + Phosphate; catalysed by Phosphatidylglycerophosphatase and protein-tyrosine phosphatase 1 (PTPMT1)
7. CDP-DG(i-24:0/i-20:0) + PG(a-13:0/i-13:0) => Cytidine monophosphate + CL(a-13:0/i-13:0/i-24:0/i-20:0); catalysed by Cardiolipin synthase (CRLS1)

Linked pathways:
Glycolysis via Dihydroxyacetone phosphate

Proteins:
Phosphatidate cytidylyltransferase 2 (CDS2, O95674); Cardiolipin synthase (CRLS1, Q9UJA2); CDP-diacylglycerol--glycerol-3-phosphate 3-phosphatidyltransferase, mitochondrial (PGS1, Q32NB8); Glycerol-3-phosphate acyltransferase 1, mitochondrial (GPAM, Q9HCL2); Glycerol-3-phosphate dehydrogenase [NAD(+)], cytoplasmic (GPD1, P21695); Phosphatidylglycerophosphatase and protein-tyrosine phosphatase 1 (PTPMT1, Q8WUK0); 1-acyl-sn-glycerol-3-phosphate acyltransferase epsilon (AGPAT5, Q9NUQ2)

Metabolites:
Anteisotridecanoyl-CoA; CDP-DG(a-13:0/i-13:0); CDP-DG(i-24:0/i-20:0); CL(a-13:0/i-13:0/i-24:0/i-20:0); Coenzyme A; Cytidine monophosphate; Cytidine triphosphate; Dihydroxyacetone phosphate; Glycerol 3-phosphate; Hydrogen Ion; Isotridecanoyl-CoA; LPA(a-13:0/0:0); NAD; NADH; PA(a-13:0/i-13:0); PG(a-13:0/i-13:0); PGP(a-13:0/i-13:0); Phosphate; Pyrophosphate; Water

References:
PMID 16678169, PMID 21173190, PMID 22409430, PMID 18238778, PMID 16460752, PMID 24549054, PMID 7772607, PMID 14702039, PMID 17974005